One subsystem of SRR9205705.asm1 (Gibbons-Lab/2021_microbiome_course_data), a genome-scale metabolic model of an organism or community that the file does not name: 5 reactions and 6 genes.
The model file names no subsystems; reactions are grouped by the subsystem or pathway that their identifiers have in BiGG, VMH, KEGG or MetaCyc, so a group may be only a fragment of its pathway.

- 2 2-Methylbutanoyl-CoA + O2 → 2 Trans-2-Methylbut-2-enoyl-CoA + 2 H2O in the cytosol. Acyl CoA dehydrogenase  2 methylbutnoyl CoA (EC 1.3.99.2), encoded by k141_75_115.
- Decanoyl CoA + NAD+ ⇌ Trans-Dec-2-enoyl-CoA + H+ + NADH in the cytosol. Acyl CoA dehydrogenase  decanoyl CoA (EC 1.3.99.3), encoded by k141_75_115.
- Dodecanoyl CoA n C120CoA + NAD+ ⇌ H+ + NADH + Trans Dodec 2 enoyl CoA in the cytosol. Acyl CoA dehydrogenase  dodecanoyl CoA, encoded by k141_75_115.
- NAD+ + Palmitoyl-CoA (n-C16:0CoA) ⇌ H+ + Trans-Hexadec-2-enoyl-CoA + NADH in the cytosol. Acyl-CoA dehydrogenase (hexadecanoyl-CoA), encoded by k141_75_115.
- Acetyl-CoA + 17 H+ + 6 Malonyl CoA + 12 NADPH → 6 CO2 + 7 CoA + 5 H2O + 12 NADP+ + Tetradecanoate (n-C14:0) in the cytosol. B-ketoacyl synthetase (n-C14:0) (EC 2.3.1.41), encoded by (k141_14_8 and k141_47_57 and k141_66_209 and k141_73_83) or (k141_14_8 and k141_47_57 and k141_54_165 and k141_66_209 and k141_73_83).

Genes: k141_75_115, k141_14_8, k141_47_57, k141_66_209, k141_73_83, k141_54_165

Subsystem: Lipids